One subsystem of GCA_029023785.1 (dienerlab/2026_strain_course), a genome-scale metabolic model of an organism or community that the file does not name: 6 reactions and 3 genes.

1. alanine racemase, EC 5.1.1.10, 5.1.1.1
   L-Alanine <-> D-Alanine  (cytosol)
   Genes: CP118955_1_182 or CP118955_1_1897 or CP118955_1_406
   KEGG R00401; MetaNetX MNXR95693

2. glutamine racemase, EC 5.1.1.10, 5.1.1.1
   L-Glutamine <-> D-Glutamine  (cytosol)
   Genes: CP118955_1_182 or CP118955_1_1897 or CP118955_1_406
   KEGG R00579; MetaNetX MNXR106589

3. serine racemase, EC 5.1.1.10, 5.1.1.1
   L-Serine <-> D-Serine  (cytosol)
   Genes: CP118955_1_182 or CP118955_1_1897 or CP118955_1_406
   KEGG R00589; MetaNetX MNXR104348

4. ornithine racemase, EC 5.1.1.10, 5.1.1.1
   Ornithine <-> D-Ornithine  (cytosol)
   Genes: CP118955_1_182 or CP118955_1_1897 or CP118955_1_406
   KEGG R00672; MetaNetX MNXR106636

5. 2-Amino-3-mercaptopropionic acid racemase, EC 5.1.1.10, 5.1.1.1
   L-Cysteine <-> D-Cysteine  (cytosol)
   Genes: CP118955_1_182 or CP118955_1_1897 or CP118955_1_406
   KEGG R00903; MetaNetX MNXR106740

6. amino-acid racemase, EC 5.1.1.10, 5.1.1.1
   L-Amino acid <-> D-Amino acid  (cytosol)
   Genes: CP118955_1_182 or CP118955_1_1897 or CP118955_1_406
   KEGG R01265; MetaNetX MNXR106895

Genes: CP118955_1_182, CP118955_1_1897, CP118955_1_406

Subsystem: ansatrienin biosynthesis